One subsystem of Roseibacterium-elongatum (paromita98/RECONSTRUCTION-OF-GENOME-SCALE-METABOLIC-MODEL), a genome-scale metabolic model of Roseicyclus elongatus: 4 reactions and 4 genes.

- H2O + L-Glutamine + PRPP => PPi + H+ + L-Glutamate + 5-Phosphoribosylamine in the cytosol. 5-phosphoribosylamine:diphosphate phospho-alpha-D-ribosyltransferase (glutamate-amidating) (EC 2.4.2.14), encoded by NZ_CP004372_1_2392922_2391549.
- ATP + Glycine + 5-Phosphoribosylamine => Phosphate + H+ + ADP + GAR in the cytosol. 5-Phospho-D-ribosylamine:glycine ligase (ADP-forming) (EC 6.3.4.13, 6.3.1.3), encoded by NZ_CP004372_1_1932998_1931736.
- H2O + ATP + L-Glutamine + N-Formyl-GAR => Phosphate + H+ + ADP + L-Glutamate + 5'-Phosphoribosylformylglycinamidine in the cytosol. 5'-Phosphoribosylformylglycinamide:L-glutamine amido-ligase (ADP-forming) (EC 6.3.5.3), encoded by NZ_CP004372_1_2469494_2470129.
- ATP + 5'-Phosphoribosylformylglycinamidine => Phosphate + H+ + ADP + AIR in the cytosol. 2-(Formamido)-N1-(5-phosphoribosyl)acetamidine cyclo-ligase (ADP-forming) (EC 6.3.3.1), encoded by NZ_CP004372_1_3023589_3022585.

Genes: NZ_CP004372_1_2392922_2391549, NZ_CP004372_1_1932998_1931736, NZ_CP004372_1_3023589_3022585, NZ_CP004372_1_2469494_2470129

Subsystem: 5-aminoimidazole ribonucleotide biosynthesis II